# Degradation of aromatic compounds - Sesamum indicum (sesame)
KEGG pathway sind01220
Organism: Sesamum indicum (sesame) (Eukaryotes > Plants > Eudicots > Sesame family)
The steps and any description are KEGG's general ones. This genome's genes are matched to them by orthology.
Class: Pathway map

Reactions
trans-Cinnamate => 4-Coumarate. trans-Cinnamate + [Reduced NADPH---hemoprotein reductase] + Oxygen <=> 4-Coumarate + [Oxidized NADPH---hemoprotein reductase] + H2O (R02253, EC 1.14.14.91). Catalysed by trans-cinnamate 4-monooxygenase: 105163854, 105170463, 105170464, 105170465, 105170466, 105170468, 110011256.
6-Hydroxyhexanoic acid => Adipate semialdehyde. 6-Hydroxyhexanoic acid + NADP+ <=> Adipate semialdehyde + NADPH + H+ (R05231, EC 1.1.1.2). Catalysed by alcohol dehydrogenase (NADP+): 105174486, 105174487, 105174488, 105174621.
1-Hydroxymethylnaphthalene => 1-Naphthaldehyde. 1-Hydroxymethylnaphthalene + NAD+ <=> 1-Naphthaldehyde + NADH + H+ (R06917, EC 1.1.1.1). Catalysed by S-(hydroxymethyl)glutathione dehydrogenase / alcohol dehydrogenase: 105160197, 105163593, 105164765, 105164860, HOT5 (105165686), 105178015.
(2-Naphthyl)methanol => 2-Naphthaldehyde. (2-Naphthyl)methanol + NAD+ <=> 2-Naphthaldehyde + NADH + H+ (R06927, EC 1.1.1.1). Catalysed by S-(hydroxymethyl)glutathione dehydrogenase / alcohol dehydrogenase: 105160197, 105163593, 105164765, 105164860, HOT5, 105178015.
Cinnamoyl-CoA => p-Coumaroyl-CoA. Cinnamoyl-CoA + [Reduced NADPH---hemoprotein reductase] + Oxygen <=> p-Coumaroyl-CoA + [Oxidized NADPH---hemoprotein reductase] + H2O (R08815, EC 1.14.14.91). Catalysed by trans-cinnamate 4-monooxygenase: 105163854, 105170463, 105170464, 105170465, 105170466, 105170468, 110011256.
